One subsystem of 1496.2356.PATRIC.KEGGprot.bhi (csbl/cdifficile_diet_interactions), a genome-scale metabolic model of an organism or community that the file does not name: 15 reactions and 16 genes.
The model file names no subsystems; reactions are grouped by the subsystem or pathway that their identifiers have in BiGG, VMH, KEGG or MetaCyc, so a group may be only a fragment of its pathway.
Identifiers like cdf:CD630_10490 are KEGG genes, often of other species, which seem to stand in for this genome's matching genes.

1. Rxnbwi-19.X, EC 2.7.1.23
   ATP + NAD <-> NADP + ADP + H+  (cytosol)
   Genes: cdf:CD630_10490

2. Nad(+) Synthetase, EC 6.3.1.5, 6.3.5.1
   Deamido-NAD + ATP + NH3 -> NAD + PPi + AMP + 2 H+  (cytosol)
   Genes: cdc:CD196_0744

3. L-Aspartate Oxidase, EC 1.4.3.16
   O2 + L-Aspartate -> Iminoaspartate + H2O2  (cytosol)
   Genes: cdf:CD630_23710

4. Quinolinate Synthase, EC 2.5.1.72
   Glycerone-phosphate + Iminoaspartate -> 2 H2O + Phosphate + H+ + Quinolinate  (cytosol)
   Genes: cdf:CD630_23720

5. N-ribosylnicotinamide ribohydrolase, EC 3.2.2.-, 3.2.2.1
   N-Ribosylnicotinamide + H2O -> Nicotinamide + beta-D-Ribofuranose + H+  (cytosol)
   Genes: cdc:CD196_1605

6. N-Ribosylnicotinamide:orthophosphate ribosyltransferase, EC 2.4.2.1
   Phosphate + N-Ribosylnicotinamide <-> H+ + Nicotinamide + Ribose 1-phosphate  (cytosol)
   Genes: cdc:CD196_1084 or ols:Olsu_1422

7. Nicotinamidase, EC 3.5.1.19, 3.5.1.4
   H2O + Nicotinamide <-> NH3 + Niacin  (cytosol)
   Genes: fia:NA23_04480

8. Nicotinate Phosphoribosyltransferase, EC 2.4.2.11
   PPi + Nicotinate ribonucleotide <-> Niacin + PRPP  (cytosol)
   Genes: aaxa:NCTC10138_01451 or cdf:CD630_35430

9. Nicotinate D-ribonucleoside:orthophosphate ribosyltransferase, EC 2.4.2.1
   Nicotinate D-ribonucleoside + Phosphate <-> H+ + Niacin + Ribose 1-phosphate  (cytosol)
   Genes: cdc:CD196_1084 or ols:Olsu_1422

10. nicotinate:NADP+ 6-oxidoreductase (hydroxylating), EC 1.17.1.5
   H2O + NADP + Niacin <-> 6-Hydroxynicotinate + NADPH + H+  (cytosol)
   Genes: dor:Desor_1381

11. Nicotinamide ribonucleotide phosphohydrolase, EC 3.1.3.5
   Nicotinamide ribonucleotide + H2O <-> Phosphate + N-Ribosylnicotinamide  (cytosol)
   Genes: caqu:CAQU_08040 or cdc:CD196_2377 or tco:Theco_1499

12. ATP:N-ribosylnicotinamide 5'-phosphotransferase, EC 2.7.1.22
   ATP + N-Ribosylnicotinamide <-> ADP + H+ + Nicotinamide ribonucleotide  (cytosol)
   Genes: smf:Smon_0517

13. Nicotinamide-D-ribonucleotide amidohydrolase, EC 3.5.1.42
   H2O + Nicotinamide ribonucleotide <-> NH3 + Nicotinate ribonucleotide  (cytosol)
   Genes: cdf:CD630_14090

14. Nicotinate D-ribonucleotide phosphohydrolase, EC 3.1.3.5
   H2O + Nicotinate ribonucleotide -> Nicotinate D-ribonucleoside + Phosphate  (cytosol)
   Genes: caqu:CAQU_08040 or cdc:CD196_2377 or tco:Theco_1499

15. ATP:nicotinamide-nucleotide adenylyltransferase, EC 2.7.7.1, 2.7.7.18
   ATP + Nicotinamide ribonucleotide <-> NAD + PPi  (cytosol)

Genes: cdc:CD196_1605, cdf:CD630_10490, cdc:CD196_0744, aaxa:NCTC10138_01451, cdf:CD630_35430, caqu:CAQU_08040, cdc:CD196_2377, tco:Theco_1499, cdc:CD196_1084, ols:Olsu_1422, dor:Desor_1381, cdf:CD630_23710, cdf:CD630_14090, fia:NA23_04480, cdf:CD630_23720, smf:Smon_0517

Subsystem: Nicotinate and nicotinamide metabolism